One subsystem of AGORA2 Pseudomonas aeruginosa 152504, a genome-scale metabolic model of Pseudomonas aeruginosa 152504, version 2.01: 59 reactions and 39 genes.
Reactions are grouped by the subsystem they have in other AGORA2 strains.

- AMP + ATP ⇌ 2 ADP in the cytoplasm. Adenylate Kinase (EC 2.7.4.3), encoded by 983919.3.3738_17.peg.
- AMP + triphosphate(5-) ⇌ ADP + Diphosphate in the cytoplasm. adenylate kinase (Inorganic triphosphate) (EC 2.7.4.3), encoded by PA15_RS06895.
- AMP + GTP ⇌ ADP + GDP in the cytoplasm. Adentylate Kinase (GTP) (EC 2.7.4.10, 2.7.4.4), encoded by 983919.3.3738_17.peg.
- ATP → 3,5-cyclic AMP(1-) + Diphosphate in the cytoplasm. Adenylate Cyclase (EC 4.6.1.1), encoded by PA15_RS07140 or PA15_RS04545 or PA15_RS21275 or PA15_RS25680 or PA15_RS07140 or PA15_RS25680 or PA15_RS21275 or PA15_RS04545.
- ADPribose + H2O → AMP + 2 H+ + alpha-D-Ribose 5-phosphate in the cytoplasm. ADPribose Diphosphatase (EC 3.6.1.13), encoded by PA15_RS01665 or PA15_RS24245.
- L-aspartate + GTP + IMP → N6-(1,2-Dicarboxyethyl)-AMP + GDP + 2 H+ + phosphate in the cytoplasm. Adenylosuccinate Synthase (EC 6.3.4.4), encoded by 983919.3.1471.peg.
- AMP + H2O → Adenine + alpha-D-Ribose 5-phosphate in the cytoplasm. AMP nucleosidase (EC 3.2.2.4), encoded by PA15_RS08385.
- Adenosine + phosphate ⇌ Adenine + alpha-D-Ribose 1-phosphate in the cytoplasm. Purine-Nucleoside Phosphorylase (Adenosine) (EC 2.4.2.1), encoded by PA15_RS15850.
- phosphate + xanthosine ⇌ alpha-D-Ribose 1-phosphate + Xanthine in the cytoplasm. Purine-Nucleoside Phosphorylase (Xanthosine) (EC 2.4.2.-, 2.4.2.1), encoded by PA15_RS15850.
- P(1),P(4)-bis(5-adenosyl) tetraphosphate(4-) + H2O → 2 ADP + 2 H+ in the cytoplasm. Ap4A hydrolase (EC 3.6.1.41), encoded by PA15_RS14435.
- H2O + adenosine 3,5-bismonophosphate(4-) → AMP + phosphate in the cytoplasm. 3, 5-Bisphosphate Nucleotidase (EC 3.1.3.7, 3.1.3.97), encoded by PA15_RS25505 or PA15_RS31745.
- ATP + CMP ⇌ ADP + CDP in the cytoplasm. Cytidylate Kinase (CMP) (EC 2.7.4.14, 2.7.4.25), encoded by PA15_RS04270.
- AMP + CTP ⇌ ADP + CDP in the cytoplasm. adenylate kinase (CTP), encoded by 983919.3.3738_17.peg.
- ATP + CDP ⇌ ADP + CTP in the cytoplasm. Nucleoside-Diphosphate Kinase (ATP:CDP) (EC 2.7.4.6), encoded by PA15_RS07530.
- CTP + H2O + H+ → Ammonium + UTP in the cytoplasm. dCTP deaminase (EC 3.5.4.13), encoded by PA15_RS05945 or PA15_RS30705.
- ATP + Ammonium + UTP → ADP + CTP + 2 H+ + phosphate in the cytoplasm. CTP Synthase (NH3) (EC 6.3.4.2), encoded by PA15_RS06650.
- CTP + Reduced thioredoxin → dCTP + H2O + Oxidized thioredoxin in the cytoplasm. ribonucleoside-triphosphate reductase (CTP) (EC 1.17.4.2), encoded by PA15_RS28255.
- AMP + dCTP ⇌ ADP + dCDP in the cytoplasm. adenylate kinase (dCTP), encoded by 983919.3.3738_17.peg.
- ATP + dCMP ⇌ ADP + dCDP in the cytoplasm. Cytidylate Kinase (dCMP) (EC 2.7.4.13, 2.7.4.14, 2.7.4.25), encoded by PA15_RS04270.
- ATP + dCDP ⇌ ADP + dCTP in the cytoplasm. Nucleoside-Diphosphate Kinase (ATP:dCDP) (EC 2.7.4.6), encoded by PA15_RS07530.
- dCTP + H2O + H+ → dUTP + Ammonium in the cytoplasm. dCTP deaminase (EC 3.5.4.13), encoded by PA15_RS05945 or PA15_RS30705.
- AMP + dUTP ⇌ ADP + dUDP in the cytoplasm. adenylate kinase (dUTP), encoded by 983919.3.3738_17.peg.
- ATP + dUDP ⇌ ADP + dUTP in the cytoplasm. Nucleoside-Diphosphate Kinase (ATP:dUDP) (EC 2.7.4.6), encoded by PA15_RS07530.
- ATP + UDP ⇌ ADP + UTP in the cytoplasm. Nucleoside-Diphosphate Kinase (ATP:UDP) (EC 2.7.4.6), encoded by 983919.3.4315_16.peg.
- Reduced thioredoxin + UTP → dUTP + H2O + Oxidized thioredoxin in the cytoplasm. ribonucleoside-triphosphate reductase (UTP) (EC 1.17.4.2), encoded by PA15_RS28255.
- AMP + UTP ⇌ ADP + UDP in the cytoplasm. Uridine triphosphate:AMP phosphotransferase (EC 2.7.4.10), encoded by 983919.3.3738_17.peg.
- CDP + Reduced thioredoxin → dCDP + H2O + Oxidized thioredoxin in the cytoplasm. Ribonucleoside-Diphosphate Reductase (CDP) (EC 1.17.4.1), encoded by PA15_RS11265 or PA15_RS11260.
- 2-deoxyadenosine + H2O + H+ → Deoxyinosine + Ammonium in the cytoplasm. Deoxyadenosine Deaminase (EC 3.5.4.4), encoded by PA15_RS21140 or PA15_RS18980.
- ATP + dGMP ⇌ ADP + dGDP in the cytoplasm. Deoxyguanylate Kinase (dGMP:ATP) (EC 2.7.4.12, 2.7.4.13, 2.7.4.8), encoded by PA15_RS05400 or PA15_RS20760.
- AMP + dGTP ⇌ ADP + dGDP in the cytoplasm. adenylate kinase (dGTP), encoded by 983919.3.3738_17.peg.
- ATP + dGDP ⇌ ADP + dGTP in the cytoplasm. Nucleoside-Diphosphate Kinase (ATP:dGDP) (EC 2.7.4.6), encoded by PA15_RS07530.
- Deoxyuridine + phosphate ⇌ 2-Deoxy-D-ribose 1-phosphate + uracil in the cytoplasm. Deoxyuridine Phosphorylase (EC 2.4.2.1, 2.4.2.2, 2.4.2.3, 2.4.2.4), encoded by PA15_RS15850.
- Guanosine + H2O → Guanine + D-ribose in the cytoplasm. Guanosine ribohydrolase (EC 3.2.2.1), encoded by PA15_RS19010.
- H2O + IMP + NAD+ → H+ + NADH + Xanthosine 5-phosphate in the cytoplasm. IMP Dehydrogenase (EC 1.1.1.205), encoded by 983919.3.2168_19.peg.
- ATP + L-glutamine + H2O + Xanthosine 5-phosphate → AMP + L-glutamate + GMP + 2 H+ + Diphosphate in the cytoplasm. GMP Synthase (EC 6.3.5.2), encoded by 983919.3.2167_17.peg.
- ATP + GMP ⇌ ADP + GDP in the cytoplasm. Guanylate Kinase (GMP:ATP) (EC 2.7.4.8), encoded by PA15_RS20760 or PA15_RS05400.
- dATP + GMP ⇌ dADP + GDP in the cytoplasm. guanylate kinase (GMPdATP) (EC 2.7.4.8), encoded by PA15_RS05400 or PA15_RS20760.
- AMP + dATP ⇌ ADP + dADP in the cytoplasm. adenylate kinase (dATP), encoded by 983919.3.3738_17.peg.
- ATP + dADP ⇌ ADP + dATP in the cytoplasm. Nucleoside-Diphosphate Kinase (ATP:dADP) (EC 2.7.4.6), encoded by PA15_RS07530.
- ATP + dAMP(2-) ⇌ ADP + dADP in the cytoplasm. ATP:AMP Phosphotransferase Ec:2.7.4.11, encoded by PA15_RS06895.
- H2O + Inosine → Hypoxanthine + D-ribose in the cytoplasm. Inosine hydrolase (EC 3.2.2.8), encoded by PA15_RS19010.
- H2O + Hypoxanthine + NAD+ → H+ + NADH + Xanthine in the cytoplasm. hypoxanthine dehydrogenase (EC 1.17.1.4), encoded by PA15_RS28315 or PA15_RS26030 or PA15_RS26035 or PA15_RS26035.
- ATP + GDP ⇌ ADP + GTP in the cytoplasm. Nucleoside-Diphosphate Kinase (ATP:GDP) (EC 2.7.4.6), encoded by PA15_RS07530.
- H2O + Guanosine 3,5-bis(diphosphate) → GDP + Diphosphate in the cytoplasm. guanosine-3,5-bis(diphosphate) 3-diphosphatase (EC 3.1.7.2), encoded by PA15_RS20750 or PA15_RS12750.
- ADP + Reduced thioredoxin → dADP + H2O + Oxidized thioredoxin in the cytoplasm. Ribonucleoside-Diphosphate Reductase (ADP) (EC 1.17.4.1), encoded by PA15_RS11265 or PA15_RS11260.
- GDP + Reduced thioredoxin → dGDP + H2O + Oxidized thioredoxin in the cytoplasm. Ribonucleoside-Diphosphate Reductase (GDP) (EC 1.17.4.1), encoded by PA15_RS11265 or PA15_RS11260.
- Reduced thioredoxin + UDP → dUDP + H2O + Oxidized thioredoxin in the cytoplasm. Ribonucleoside-Diphosphate Reductase (UDP) (EC 1.17.4.1), encoded by PA15_RS11265 or PA15_RS11260.
- ATP + Reduced thioredoxin → dATP + H2O + Oxidized thioredoxin in the cytoplasm. ribonucleoside-triphosphate reductase (ATP) (EC 1.17.4.2), encoded by PA15_RS28255.
- GTP + Reduced thioredoxin → dGTP + H2O + Oxidized thioredoxin in the cytoplasm. ribonucleoside-triphosphate reductase (GTP) (EC 1.17.4.2), encoded by PA15_RS28255.
- ATP + H+ + sulfate → 5-adenylyl sulfate(2-) + Diphosphate in the cytoplasm. Sulfate Adenylyltransferase (EC 2.7.7.4), encoded by 983919.3.2588_10.peg or 983919.3.2589_9.peg.
- 5-adenylyl sulfate(2-) + ATP → ADP + H+ + Phosphoadenosine phosphosulfate in the cytoplasm. Adenylyl-Sulfate Kinase (EC 2.7.1.25), encoded by 983919.3.2589_9.peg.
- dUMP + 5,10-Methylenetetrahydrofolate → 7,8-Dihydrofolate + dTMP in the cytoplasm. Thymidylate Synthase (EC 2.1.1.45), encoded by 983919.3.3682_20.peg.
- ATP + dTMP → ADP + dTDP in the cytoplasm. DTMP Kinase (EC 2.7.4.12, 2.7.4.13, 2.7.4.9), encoded by PA15_RS03245.
- AMP + dTTP ⇌ ADP + dTDP in the cytoplasm. adenylate kinase (dTTP), encoded by 983919.3.3738_17.peg.
- ATP + dTDP ⇌ ADP + dTTP in the cytoplasm. Nucleoside-Diphosphate Kinase (ATP:dTDP) (EC 2.7.4.6), encoded by PA15_RS07530.
- ATP + UMP ⇌ ADP + UDP in the cytoplasm. UMP Kinase (EC 2.7.4.14, 2.7.4.22, 2.7.4.4), no gene assigned.
- H2O + xanthosine → D-ribose + Xanthine in the cytoplasm. Xanthosine hydrolase (EC 3.2.2.8), encoded by PA15_RS19010.
- Cytidine + ITP(3-) → CMP + H+ + IDP(3-) in the cytoplasm. ITPcytidine 5-phosphotransferase (EC 2.7.4.14), encoded by PA15_RS04270.
- ATP + IDP(3-) ⇌ ADP + ITP(3-) in the cytoplasm. Nucleoside-Diphosphate Kinase (ATP:IDP) (EC 2.7.4.6), encoded by PA15_RS07530.

Genes: 983919.3.3738_17.peg, PA15_RS06895, PA15_RS07140, PA15_RS04545, PA15_RS21275, PA15_RS25680, PA15_RS01665, PA15_RS24245, 983919.3.2589_9.peg, 983919.3.1471.peg, PA15_RS08385, PA15_RS14435, PA15_RS25505, PA15_RS31745, PA15_RS06650, PA15_RS04270, PA15_RS21140, PA15_RS18980, PA15_RS05945, PA15_RS30705, PA15_RS05400, PA15_RS20760, PA15_RS03245, PA15_RS15850, 983919.3.2167_17.peg, PA15_RS19010, PA15_RS28315, PA15_RS26030, PA15_RS26035, 983919.3.2168_19.peg, PA15_RS07530, 983919.3.4315_16.peg, PA15_RS20750, PA15_RS12750, PA15_RS11265, PA15_RS11260, PA15_RS28255, 983919.3.2588_10.peg, 983919.3.3682_20.peg

Subsystem: Nucleotide interconversion